Metabolic pathways - Labeo rohita (rohu) (part 4 of 13)
KEGG pathway lroh01100
Organism: Labeo rohita (rohu) (Eukaryotes > Animals > Fishes > Cypriniformes)
Genes are placed on KEGG's reference pathway by orthology. The organism may not use every step.

C1-unit interconversion, eukaryotes (module M00141, complete in this genome):
(2) 5,10-Methylenetetrahydrofolate <=> 5,10-Methenyltetrahydrofolate. 5,10-Methylenetetrahydrofolate + NADP+ <=> 5,10-Methenyltetrahydrofolate + NADPH (R01220, EC 1.5.1.5). Catalysed by methylenetetrahydrofolate dehydrogenase (NADP+) / methenyltetrahydrofolate cyclohydrolase / formyltetrahydrofolate synthetase: mthfd1b (127179870), mthfd1a (127183287). Alternatively: 5,10-Methylenetetrahydrofolate + NAD+ <=> 5,10-Methenyltetrahydrofolate + NADH (R01218, EC 1.5.1.15). Catalysed by methylenetetrahydrofolate dehydrogenase(NAD+) / 5,10-methenyltetrahydrofolate cyclohydrolase: mthfd2 (127165233), mthfd2l (127169748).
(3) 5,10-Methenyltetrahydrofolate <=> 10-Formyltetrahydrofolate. 5,10-Methenyltetrahydrofolate + H2O <=> 10-Formyltetrahydrofolate + H+ (R01655, EC 3.5.4.9). Catalysed by methylenetetrahydrofolate dehydrogenase (NADP+) / methenyltetrahydrofolate cyclohydrolase / formyltetrahydrofolate synthetase: mthfd1b, mthfd1a; methylenetetrahydrofolate dehydrogenase(NAD+) / 5,10-methenyltetrahydrofolate cyclohydrolase: mthfd2, mthfd2l.
(4) 10-Formyltetrahydrofolate <=> Tetrahydrofolate. Tetrahydrofolate + Formate + ATP <=> ADP + Orthophosphate + 10-Formyltetrahydrofolate (R00943, EC 6.3.4.3). Catalysed by methylenetetrahydrofolate dehydrogenase (NADP+) / methenyltetrahydrofolate cyclohydrolase / formyltetrahydrofolate synthetase: mthfd1b, mthfd1a; monofunctional C1-tetrahydrofolate synthase, mitochondrial: mthfd1l (127182782).

Catecholamine biosynthesis, tyrosine => dopamine => noradrenaline => adrenaline (module M00042, complete in this genome):
(1) L-Tyrosine <=> 3,4-Dihydroxy-L-phenylalanine. L-Tyrosine + Oxygen <=> 3,4-Dihydroxy-L-phenylalanine + H2O (R00731, EC 1.14.18.1). Catalysed by tyrosinase: tyr (127177360). Alternatively: Tetrahydrobiopterin + L-Tyrosine + Oxygen <=> 3,4-Dihydroxy-L-phenylalanine + Dihydrobiopterin + H2O (R01815, EC 1.14.16.2). Catalysed by tyrosine 3-monooxygenase: th (127156953), th2 (127163859).
(2) 3,4-Dihydroxy-L-phenylalanine <=> Dopamine. 3,4-Dihydroxy-L-phenylalanine <=> Dopamine + CO2 (R02080, EC 4.1.1.28). Catalysed by aromatic-L-amino-acid/L-tryptophan decarboxylase: ddc (127177987).
(3) Dopamine <=> L-Noradrenaline. Dopamine + 2 Ascorbate + Oxygen <=> L-Noradrenaline + 2 Monodehydroascorbate + H2O (R02535, EC 1.14.17.1). Catalysed by dopamine beta-monooxygenase: dbh (127171928).
(4) L-Noradrenaline <=> L-Adrenaline. S-Adenosyl-L-methionine + L-Noradrenaline <=> S-Adenosyl-L-homocysteine + L-Adrenaline (R02533, EC 2.1.1.28). Catalysed by phenylethanolamine N-methyltransferase: 127173937.

Coenzyme A biosynthesis, pantothenate => CoA (module M00120, complete in this genome):
(1) Pantothenate <=> D-4'-Phosphopantothenate. ATP + Pantothenate <=> ADP + D-4'-Phosphopantothenate (R03018, EC 2.7.1.33). Catalysed by type II pantothenate kinase: pank1b (127174231), pank2 (127175605), pank1a (127179869).
(2) D-4'-Phosphopantothenate <=> (R)-4'-Phosphopantothenoyl-L-cysteine. ATP + D-4'-Phosphopantothenate + L-Cysteine <=> AMP + Diphosphate + (R)-4'-Phosphopantothenoyl-L-cysteine (R04230, EC 6.3.2.51). Catalysed by phosphopantothenate---cysteine ligase (ATP): ppcs (127172688).
(3) (R)-4'-Phosphopantothenoyl-L-cysteine <=> Pantetheine 4'-phosphate. (R)-4'-Phosphopantothenoyl-L-cysteine <=> Pantetheine 4'-phosphate + CO2 (R03269, EC 4.1.1.36). Catalysed by phosphopantothenoylcysteine decarboxylase: ppcdc (127180698).
(4) Pantetheine 4'-phosphate <=> Dephospho-CoA. ATP + Pantetheine 4'-phosphate <=> Diphosphate + Dephospho-CoA (R03035, EC 2.7.7.3). Catalysed by phosphopantetheine adenylyltransferase / dephospho-CoA kinase: coasy (127155718).
(5) Dephospho-CoA <=> CoA. ATP + Dephospho-CoA <=> ADP + CoA (R00130, EC 2.7.1.24). Catalysed by dephospho-CoA kinase: dcakd (127155921); phosphopantetheine adenylyltransferase / dephospho-CoA kinase: coasy.

Sphingosine biosynthesis (module M00099, complete in this genome):
(1) Palmitoyl-CoA <=> 3-Dehydrosphinganine. Palmitoyl-CoA + L-Serine <=> 3-Dehydrosphinganine + CoA + CO2 (R01281, EC 2.3.1.50). Catalysed by serine palmitoyltransferase: sptlc1 (127171729), sptlc3 (127175071), sptlc2a (127179425), sptlc2b (127183023).
(2) 3-Dehydrosphinganine <=> Sphinganine. Sphinganine + NADP+ <=> 3-Dehydrosphinganine + NADPH + H+ (R02978, EC 1.1.1.102). Catalysed by 3-dehydrosphinganine reductase: kdsr (127182790).
(3) Sphinganine <=> Dihydroceramide. Acyl-CoA + Sphinganine <=> CoA + Dihydroceramide (R06517, EC 2.3.1.291, 2.3.1.297, 2.3.1.298, 2.3.1.299). Catalysed by sphingoid base N-stearoyltransferase: cers1 (127153368); sphingoid base N-palmitoyltransferase: cers5 (127153284), cers6 (127171107); very-long-chain ceramide synthase: cers4b (127153268), cers4a (127153691), cers2b (127178024), cers2a (127181976); very-long-chain ceramide synthase / ultra-long-chain ceramide synthase: cers3a (127167976), cers3b (127180680).
(4) Dihydroceramide <=> N-Acylsphingosine. Dihydroceramide + 2 Ferrocytochrome b5 + Oxygen + 2 H+ <=> N-Acylsphingosine + 2 Ferricytochrome b5 + 2 H2O (R06519, EC 1.14.19.17). Catalysed by sphingolipid 4-desaturase/C4-monooxygenase: degs1 (127175121), degs2 (127179296).
(5) N-Acylsphingosine <=> Sphingosine. N-Acylsphingosine + H2O <=> Fatty acid + Sphingosine (R01494, EC 3.5.1.23). Catalysed by alkaline ceramidase: acer2 (127169015), acer1 (127169942); acid ceramidase: asah1b (127158047), asah1a (127176682); neutral ceramidase: asah2 (127174085).

N-glycan precursor trimming (module M00073, complete in this genome):
(1) (Glc)3 (GlcNAc)2 (Man)9 (Asn)1 <=> (Glc)2 (GlcNAc)2 (Man)9 (Asn)1. H2O + G00009 <=> beta-D-Glucose + G00171 (R05979, EC 3.2.1.106). Catalysed by mannosyl-oligosaccharide glucosidase: mogs (127169177).
(2) (Glc)2 (GlcNAc)2 (Man)9 (Asn)1 <=> (Glc)1 (GlcNAc)2 (Man)9 (Asn)1. H2O + G00171 <=> D-Glucose + G00010 (R05980, EC 3.2.1.207). Catalysed by mannosyl-oligosaccharide alpha-1,3-glucosidase: ganaba (127164925), ganabb (127176107).
(3) (Glc)1 (GlcNAc)2 (Man)9 (Asn)1 <=> (GlcNAc)2 (Man)9 (Asn)1. H2O + G00010 <=> D-Glucose + G00011 (R05981, EC 3.2.1.207). Catalysed by mannosyl-oligosaccharide alpha-1,3-glucosidase: ganaba, ganabb.
(4) (GlcNAc)2 (Man)9 (Asn)1 <=> (GlcNAc)2 (Man)8 (Asn)1. H2O + G00011 <=> D-Mannose + G10694 (R06722, EC 3.2.1.209). Catalysed by endoplasmic reticulum Man9GlcNAc2 1,2-alpha-mannosidase: man1b1a (127152714), man1b1b (127165219).
(5) (GlcNAc)2 (Man)8 (Asn)1 <=> (GlcNAc)2 (Man)5 (Asn)1. G10694 + 3 H2O <=> G00012 + 3 D-Mannose (R12479, EC 3.2.1.113). Catalysed by mannosyl-oligosaccharide alpha-1,2-mannosidase: man1a2 (127170624), 127178374, man1a1 (127182958).

Keratan sulfate degradation (module M00079, complete in this genome):
(1) Keratan sulfate <=> (Gal)2 (GlcNAc)2 (S)3. Reaction R07805. No gene is listed for this step.
(2) (Gal)2 (GlcNAc)2 (S)3 <=> (Gal)2 (GlcNAc)2 (S)2. G01945 + H2O <=> G01977 + Sulfate (R07806, EC 3.1.6.4). Catalysed by N-acetylgalactosamine-6-sulfatase: galns (127168451).
(3) (Gal)2 (GlcNAc)2 (S)2 <=> (Gal)1 (GlcNAc)2 (S)2. G01977 + H2O <=> G13073 + D-Galactose (R07807, EC 3.2.1.23). Catalysed by beta-galactosidase: glb1 (127170798).
(4) (Gal)1 (GlcNAc)2 (S)2 <=> (Gal)1 (GlcNAc)2 (S)1. G13073 + H2O <=> G13074 + Sulfate (R07808, EC 3.1.6.14). Catalysed by N-acetylglucosamine-6-sulfatase: gnsa, gnsb.
(5) (Gal)1 (GlcNAc)2 (S)1 <=> (Gal)1 (GlcNAc)1 (S)1. G13074 + H2O <=> G01391 + N-Acetyl-D-glucosamine (R07809, EC 3.2.1.52). Catalysed by hexosaminidase: hexa (127157047), hexb (127165212).
Alternative to steps 4-5: (Gal)1 (GlcNAc)2 (S)2 <=> (Gal)1 (GlcNAc)1 (S)1. G13073 + H2O <=> G01391 + N-Acetyl-D-glucosamine 6-sulfate (R07810, EC 3.2.1.52). Catalysed by hexosaminidase: hexa, hexb.

Molybdenum cofactor biosynthesis, GTP => molybdenum cofactor (module M00880, complete in this genome):
(1) GTP <=> (8S)-3',8-Cyclo-7,8-dihydroguanosine 5'-triphosphate. GTP + S-Adenosyl-L-methionine + Reduced acceptor <=> (8S)-3',8-Cyclo-7,8-dihydroguanosine 5'-triphosphate + 5'-Deoxyadenosine + L-Methionine + Acceptor (R09394, EC 4.1.99.22). Catalysed by GTP 3',8-cyclase / cyclic pyranopterin monophosphate synthase: mocs1 (127180197).
(2) (8S)-3',8-Cyclo-7,8-dihydroguanosine 5'-triphosphate <=> Precursor Z. (8S)-3',8-Cyclo-7,8-dihydroguanosine 5'-triphosphate + H2O <=> Precursor Z + Diphosphate (R11372, EC 4.6.1.17). Catalysed by GTP 3',8-cyclase / cyclic pyranopterin monophosphate synthase: mocs1.
(3) Precursor Z <=> Molybdopterin. Precursor Z + 2 Thiocarboxy-[sulfur-carrier protein] <=> Molybdopterin + 2 Sulfur-carrier protein (R09395, EC 2.8.1.12). Catalysed by molybdopterin synthase catalytic subunit: 127172452.
(4) Molybdopterin <=> Adenylated molybdopterin. ATP + Molybdopterin <=> Diphosphate + Adenylated molybdopterin (R09726, EC 2.7.7.75). Catalysed by gephyrin: gphna (127179904), gphnb (127182856).
(5) Adenylated molybdopterin <=> Molybdoenzyme molybdenum cofactor. Adenylated molybdopterin + Molybdate <=> Molybdoenzyme molybdenum cofactor + AMP + H2O (R09735, EC 2.10.1.1). Catalysed by gephyrin: gphna, gphnb.

Guanine ribonucleotide degradation, GMP => Urate (module M00959, complete in this genome):
(1) GMP <=> Guanosine. GMP + H2O <=> Guanosine + Orthophosphate (R01227, EC 3.1.3.5). Catalysed by 5'-nucleotidase: nt5c1bb, 127156985, nt5c2b, nt5c2l1, 127173966, 127175092, 127175094, nt5c2a, nt5c1ab, nt5c1aa; 5'-nucleotidase: nt5e.
(2) Guanosine <=> Guanine. Guanosine + Orthophosphate <=> Guanine + alpha-D-Ribose 1-phosphate (R02147, EC 2.4.2.1). Catalysed by purine-nucleoside phosphorylase: pnp5a, pnp4a, pnp5b, pnp4b, pnp6; purine-nucleoside/S-methyl-5'-thioadenosine phosphorylase / adenosine deaminase: lacc1.
(3) Guanine <=> Xanthine. Guanine + H2O <=> Xanthine + Ammonia (R01676, EC 3.5.4.3). Catalysed by guanine deaminase: gda (127165913).
(4) Xanthine <=> Urate. Reaction R02103 (xdh), as in step 7 of module M00958. Alternatively: Reaction R02107 (xdh), as in step 7 of module M00958.

C21-Steroid hormone biosynthesis, progesterone => cortisol/cortisone (module M00109, complete in this genome):
(1) Progesterone <=> 17alpha-Hydroxyprogesterone. Reaction R02211. No gene is listed for this step.
(2) 17alpha-Hydroxyprogesterone <=> 11-Deoxycortisol. 17alpha-Hydroxyprogesterone + [Reduced NADPH---hemoprotein reductase] + Oxygen <=> 11-Deoxycortisol + [Oxidized NADPH---hemoprotein reductase] + H2O (R03326, EC 1.14.14.16). Catalysed by steroid 21-monooxygenase: cyp21a2 (127177984).
(3) 11-Deoxycortisol <=> Cortisol. 11-Deoxycortisol + 2 Reduced ferredoxin + Oxygen + 2 H+ <=> Cortisol + 2 Oxidized ferredoxin + H2O (R02843, EC 1.14.15.4). Catalysed by steroid 11beta-monooxygenase: 127178203.
(4) Cortisol <=> Cortisone. Cortisol + NAD+ <=> Cortisone + NADH + H+ (R02834, EC 1.1.1.-). Catalysed by corticosteroid 11-beta-dehydrogenase isozyme 2: hsd11b2 (127168972). Alternatively: Cortisol + NADP+ <=> Cortisone + NADPH + H+ (R02836, EC 1.1.1.146). Catalysed by corticosteroid 11-beta-dehydrogenase isozyme 1: hsd11b1la (127153177), hsd11b1lb (127181538).

Thyroid hormone biosynthesis, tyrosine => triiodothyronine/thyroxine (module M00043, complete in this genome):
(1) L-Tyrosine <=> 3-Iodo-L-tyrosine. Hydroiodic acid + 3-Iodo-L-tyrosine <=> Iodine + L-Tyrosine (R03539, EC 1.11.1.8). Catalysed by thyroid peroxidase: epx (127156758), tpo (127179243).
(2) 3-Iodo-L-tyrosine <=> 3,5-Diiodo-L-tyrosine. Hydroiodic acid + 3,5-Diiodo-L-tyrosine <=> 3-Iodo-L-tyrosine + Iodine (R03973, EC 1.11.1.8). Catalysed by thyroid peroxidase: epx, tpo.
(3) 3,5-Diiodo-L-tyrosine <=> Triiodothyronine. 3-Iodo-L-tyrosine + 3,5-Diiodo-L-tyrosine + Hydrogen peroxide <=> Triiodothyronine + Dehydroalanine + 2 H2O (R03953, EC 1.11.1.8). Catalysed by thyroid peroxidase: epx, tpo.
(4) From the product of step 2: 3,5-Diiodo-L-tyrosine <=> Thyroxine. 2 3,5-Diiodo-L-tyrosine + Hydrogen peroxide <=> Thyroxine + Dehydroalanine + 2 H2O (R03208, EC 1.11.1.8). Catalysed by thyroid peroxidase: epx, tpo.

Methionine degradation (module M00035, complete in this genome):
(1) L-Methionine <=> S-Adenosyl-L-methionine. Reaction R00177 (mat2b, mat2ab, mat2al, mat2aa, mat1a), as in step 1 of module M00034.
(2) S-Adenosyl-L-methionine <=> S-Adenosyl-L-homocysteine. S-Adenosyl-L-methionine + DNA cytosine <=> S-Adenosyl-L-homocysteine + 5-Methylcytosine in DNA (R04858, EC 2.1.1.37). Catalysed by DNA (cytosine-5)-methyltransferase 1: dnmt1 (127163100); DNA (cytosine-5)-methyltransferase 3: dnmt3ab (127179451), dnmt3aa (127183334).
(3) S-Adenosyl-L-homocysteine <=> L-Homocysteine. S-Adenosyl-L-homocysteine + H2O <=> Adenosine + L-Homocysteine (R00192, EC 3.13.2.1). Catalysed by adenosylhomocysteinase: ahcyl2a (127157023), ahcyl2b (127163830), ahcy (127167092), ahcyl1 (127169184).
(4) L-Serine + L-Homocysteine <=> L-Cystathionine. L-Serine + L-Homocysteine <=> L-Cystathionine + H2O (R01290, EC 4.2.1.22). Catalysed by cystathionine beta-synthase: cbsa (127169488), 127170718.

Adenine ribonucleotide biosynthesis, IMP => ADP,ATP (module M00049, complete in this genome):
(1) IMP <=> N6-(1,2-Dicarboxyethyl)-AMP. GTP + IMP + L-Aspartate <=> GDP + Orthophosphate + N6-(1,2-Dicarboxyethyl)-AMP (R01135, EC 6.3.4.4). Catalysed by adenylosuccinate synthase: adss2l (127152386), adss2 (127175382), adss1 (127179886).
(2) N6-(1,2-Dicarboxyethyl)-AMP <=> AMP. N6-(1,2-Dicarboxyethyl)-AMP <=> Fumarate + AMP (R01083, EC 4.3.2.2). Catalysed by adenylosuccinate lyase: adsl, 127160133.
(3) AMP => ADP. ATP + AMP <=> 2 ADP (R00127, EC 2.7.4.3). Catalysed by adenylate kinase: ak5l (127164868), ak8 (127165150), ak1 (127165810), ak4 (127166365), ak5 (127179673), ak7b (127179777), ak2 (127182176); adenylate kinase: ak6 (127164722); adenylate/nucleoside-diphosphate kinase: ak9. Alternatively: Nucleoside triphosphate + AMP <=> NDP + ADP (R00333, EC 2.7.4.10). Catalysed by nucleoside-triphosphate--adenylate kinase: ak3 (127171933).
(4) ADP <=> ATP. ATP + NDP <=> ADP + Nucleoside triphosphate (R00331, EC 2.7.4.6). Catalysed by nucleoside-diphosphate kinase: 127161516, nme4, nme3, nme7, nme2a, nme6; adenylate/nucleoside-diphosphate kinase: ak9.

Inositol phosphate metabolism, PI=> PIP2 => Ins(1,4,5)P3 => Ins(1,3,4,5)P4 (module M00130, complete in this genome):
(1) 1-Phosphatidyl-D-myo-inositol <=> 1-Phosphatidyl-1D-myo-inositol 4-phosphate. ATP + 1-Phosphatidyl-D-myo-inositol <=> ADP + 1-Phosphatidyl-1D-myo-inositol 4-phosphate (R03361, EC 2.7.1.67). Catalysed by phosphatidylinositol 4-kinase A: pi4kaa (127171976); phosphatidylinositol 4-kinase type 2: pi4k2a (127165356), pi4k2b (127167813); phosphatidylinositol 4-kinase B: pi4kb (127178482).
(2) 1-Phosphatidyl-1D-myo-inositol 4-phosphate <=> 1-Phosphatidyl-D-myo-inositol 4,5-bisphosphate. ATP + 1-Phosphatidyl-1D-myo-inositol 4-phosphate <=> ADP + 1-Phosphatidyl-D-myo-inositol 4,5-bisphosphate (R03469, EC 2.7.1.68). Catalysed by 1-phosphatidylinositol-4-phosphate 5-kinase: pip5k1ca (127154013), pip5k1bb (127169818), pip5k1ba (127172275), pip5k1ab (127178390), pip5k1cb (127178528), pip5k1aa (127181997); phosphatidylinositol-4-phosphate 5-kinase-like protein 1: pip5kl1 (127165605).
(3) 1-Phosphatidyl-D-myo-inositol 4,5-bisphosphate <=> D-myo-Inositol 1,4,5-trisphosphate. 1-Phosphatidyl-D-myo-inositol 4,5-bisphosphate + H2O <=> D-myo-Inositol 1,4,5-trisphosphate + 1,2-Diacyl-sn-glycerol (R03435, EC 3.1.4.11). Catalysed by phosphatidylinositol phospholipase C, gamma-1: plcg1 (127154337); phosphatidylinositol phospholipase C, delta: plcd4a (127153175), plcd1b (127153583), plcd1a (127155634), plcd3a (127157439), plcd4b (127170560), plcd3b (127174340); phosphatidylinositol phospholipase C, beta: plcb3 (127168134), 127179467, plcb4a (127179468), plcb2 (127179936), plcb4b (127182802), plcb1l (127182984); phosphatidylinositol phospholipase C, gamma-2: plcg2 (127181164); phosphatidylinositol phospholipase C, epsilon: plce1 (127173956); phosphatidylinositol phospholipase C, eta: plch2a (127169708), plch2b (127172956), plch1 (127181097).
(4) D-myo-Inositol 1,4,5-trisphosphate <=> 1D-myo-Inositol 1,3,4,5-tetrakisphosphate. ATP + D-myo-Inositol 1,4,5-trisphosphate <=> ADP + 1D-myo-Inositol 1,3,4,5-tetrakisphosphate (R03433, EC 2.7.1.127). Catalysed by 1D-myo-inositol-triphosphate 3-kinase: itpkca (127152769), itpka (127179455), itpkcb (127180727), itpkb (127182986).

Inositol phosphate metabolism, Ins(1,3,4,5)P4 => Ins(1,3,4)P3 => myo-inositol (module M00131, complete in this genome):
(1) 1D-myo-Inositol 1,3,4,5-tetrakisphosphate <=> 1D-myo-Inositol 1,3,4-trisphosphate. 1D-myo-Inositol 1,3,4,5-tetrakisphosphate + H2O <=> 1D-myo-Inositol 1,3,4-trisphosphate + Orthophosphate (R03430, EC 3.1.3.56). Catalysed by inositol polyphosphate 5-phosphatase INPP5A: inpp5l (127169589), 127175366; inositol polyphosphate 5-phosphatase INPP5J/K: inpp5jb (127165264), inpp5ja (127171608), inpp5kb (127172175), inpp5ka (127177393).
(2) 1D-myo-Inositol 1,3,4-trisphosphate <=> D-myo-Inositol 3,4-bisphosphate. 1D-myo-Inositol 1,3,4-trisphosphate + H2O <=> D-myo-Inositol 3,4-bisphosphate + Orthophosphate (R03427, EC 3.1.3.57). Catalysed by inositol polyphosphate 1-phosphatase: inpp1 (127161315).
(3) D-myo-Inositol 3,4-bisphosphate <=> 1D-myo-Inositol 3-phosphate. D-myo-Inositol 3,4-bisphosphate + H2O <=> 1D-myo-Inositol 3-phosphate + Orthophosphate (R04372, EC 3.1.3.66). Catalysed by inositol polyphosphate-4-phosphatase: inpp4b (127163761), inpp4ab (127167367), inpp4aa (127170827).
(4) 1D-myo-Inositol 3-phosphate <=> myo-Inositol. 1D-myo-Inositol 3-phosphate + H2O <=> myo-Inositol + Orthophosphate (R01187, EC 3.1.3.25). Catalysed by myo-inositol-1(or 4)-monophosphatase: impa2 (127156119), impa1 (127172968).

Glycosaminoglycan biosynthesis, linkage tetrasaccharide (module M00057, complete in this genome):
(1) [Protein]-L-serine <=> (Xyl)1 (Ser)1. UDP-D-xylose + [Protein]-L-serine <=> UDP + G00154 (R05925, EC 2.4.2.26). Catalysed by protein xylosyltransferase: xylt2 (127158520), xylt1 (127162821).
(2) (Xyl)1 (Ser)1 <=> (Gal)1 (Xyl)1 (Ser)1. UDP-D-galactose + G00154 <=> UDP + G00155 (R05926, EC 2.4.1.133). Catalysed by xylosylprotein 4-beta-galactosyltransferase: b4galt7 (127175779).
(3) (Gal)1 (Xyl)1 (Ser)1 <=> (Gal)2 (Xyl)1 (Ser)1. UDP-D-galactose + G00155 <=> UDP + G00156 (R05927, EC 2.4.1.134). Catalysed by galactosylxylosylprotein 3-beta-galactosyltransferase: b3galt6 (127172694).
(4) (Gal)2 (Xyl)1 (Ser)1 <=> (Gal)2 (GlcA)1 (Xyl)1 (Ser)1. UDP-D-glucuronate + G00156 <=> UDP + G00157 (R05928, EC 2.4.1.135). Catalysed by galactosylgalactosylxylosylprotein 3-beta-glucuronosyltransferase 3: b3gat3 (127168917).

Melatonin biosynthesis, animals, tryptophan => serotonin => melatonin (module M00037, complete in this genome):
(1) L-Tryptophan <=> 5-Hydroxy-L-tryptophan. Tetrahydrobiopterin + L-Tryptophan + Oxygen <=> 5-Hydroxy-L-tryptophan + Dihydrobiopterin + H2O (R01814, EC 1.14.16.4). Catalysed by tryptophan 5-monooxygenase: tph1a (127156394), tph1b (127167688), tph2 (127181037).
(2) 5-Hydroxy-L-tryptophan <=> Serotonin. 5-Hydroxy-L-tryptophan <=> Serotonin + CO2 (R02701, EC 4.1.1.28). Catalysed by aromatic-L-amino-acid/L-tryptophan decarboxylase: ddc.
(3) Serotonin <=> N-Acetylserotonin. Acetyl-CoA + Serotonin <=> CoA + N-Acetylserotonin (R02911, EC 2.3.1.87). Catalysed by arylalkylamine N-acetyltransferase: aanat2 (127162811), aanat1 (127167246).
(4) N-Acetylserotonin <=> Melatonin. S-Adenosyl-L-methionine + N-Acetylserotonin <=> S-Adenosyl-L-homocysteine + Melatonin (R03130, EC 2.1.1.4). Catalysed by acetylserotonin O-methyltransferase: asmt (127170535), asmt2 (127180181).

Histidine degradation, histidine => N-formiminoglutamate => glutamate (module M00045, complete in this genome):
(1) L-Histidine <=> Urocanate. L-Histidine <=> Urocanate + Ammonia (R01168, EC 4.3.1.3). Catalysed by histidine ammonia-lyase: hal (127156387).
(2) Urocanate <=> 4-Imidazolone-5-propanoate. 4-Imidazolone-5-propanoate <=> Urocanate + H2O (R02914, EC 4.2.1.49). Catalysed by urocanate hydratase: uroc1 (127166851).
(3) 4-Imidazolone-5-propanoate <=> N-Formimino-L-glutamate. 4-Imidazolone-5-propanoate + H2O <=> N-Formimino-L-glutamate (R02288, EC 3.5.2.7). Catalysed by imidazolonepropionase: amdhd1 (127168658).
(4) N-Formimino-L-glutamate <=> N-Formyl-L-glutamate. Reaction R02286. No gene is listed for this step.
(5) N-Formyl-L-glutamate <=> L-Glutamate. Reaction R00525. No gene is listed for this step.
Alternative to steps 4-5: N-Formimino-L-glutamate <=> L-Glutamate. 5-Formiminotetrahydrofolate + L-Glutamate <=> Tetrahydrofolate + N-Formimino-L-glutamate (R02287, EC 2.1.2.5). Catalysed by glutamate formiminotransferase / formiminotetrahydrofolate cyclodeaminase: ftcd (127153813).

Glycine cleavage system (module M00621, complete in this genome):
(1) Glycine + Lipoylprotein <=> [Protein]-S8-aminomethyldihydrolipoyllysine + CO2 (R03425, EC 1.4.4.2). Catalysed by glycine cleavage system P protein (glycine dehydrogenase): gldc (127165835).
(2) [Protein]-S8-aminomethyldihydrolipoyllysine + Tetrahydrofolate <=> Dihydrolipoylprotein + 5,10-Methylenetetrahydrofolate + Ammonia (R04125, EC 2.1.2.10). Catalysed by glycine cleavage system T protein (aminomethyltransferase): amt (127169929).
(3) Dihydrolipoylprotein <=> Lipoylprotein. Dihydrolipoylprotein + NAD+ <=> Lipoylprotein + NADH + H+ (R03815, EC 1.8.1.4). Catalysed by dihydrolipoyl dehydrogenase: dldh.
(4) From the substrate of step 2: Glycine + Tetrahydrofolate <=> Ammonia + 5,10-Methylenetetrahydrofolate. Glycine + Tetrahydrofolate + NAD+ <=> 5,10-Methylenetetrahydrofolate + Ammonia + CO2 + NADH + H+ (R01221, EC 1.4.1.27). Catalysed by glycine cleavage system P protein (glycine dehydrogenase): gldc; dihydrolipoyl dehydrogenase: dldh; glycine cleavage system T protein (aminomethyltransferase): amt; glycine cleavage system H protein: gcshb (127167657), gcsha (127180642).

Galactose degradation, Leloir pathway, galactose => alpha-D-glucose-1P (module M00632, complete in this genome):
(1) D-Galactose <=> alpha-D-Galactose (R10619, EC 5.1.3.3). Catalysed by aldose 1-epimerase: galm (127174832).
(2) alpha-D-Galactose <=> alpha-D-Galactose 1-phosphate. ATP + alpha-D-Galactose <=> ADP + alpha-D-Galactose 1-phosphate (R01092, EC 2.7.1.6). Catalysed by galactokinase: galk1 (127173699).
(3) alpha-D-Galactose 1-phosphate + UDP-glucose <=> UDP-alpha-D-galactose + D-Glucose 1-phosphate. UDP-glucose + alpha-D-Galactose 1-phosphate <=> D-Glucose 1-phosphate + UDP-alpha-D-galactose (R00955, EC 2.7.7.12). Catalysed by UDPglucose--hexose-1-phosphate uridylyltransferase: galt (127172605).
(4) UDP-alpha-D-galactose <=> UDP-glucose. UDP-glucose <=> UDP-alpha-D-galactose (R00291, EC 5.1.3.2). Catalysed by UDP-glucose 4-epimerase: gale (127179291).

Sulfoglycolipids biosynthesis, ceramide/1-alkyl-2-acylglycerol => sulfatide/seminolipid (module M00067, complete in this genome):
(1) N-Acylsphingosine <=> Galactosylceramide. UDP-alpha-D-galactose + N-Acylsphingosine <=> UDP + Galactosylceramide (R01500, EC 2.4.1.47). Catalysed by ceramide galactosyltransferase: ugt8 (127168207).
(2) Galactosylceramide <=> Sulfatide. 3'-Phosphoadenylyl sulfate + Galactosylceramide <=> Adenosine 3',5'-bisphosphate + Sulfatide (R04017, EC 2.8.2.11). Catalysed by galactosylceramide sulfotransferase: 127162736, gal3st1a (127166209), gal3st1b (127172267).
(3) New starting compound: 1-Alkyl-2-acylglycerol <=> Galactosyl-1-alkyl-2-acylglycerol. 1-Alkyl-2-acylglycerol + UDP-alpha-D-galactose <=> Galactosyl-1-alkyl-2-acylglycerol + UDP (R10804, EC 2.4.1.47). Catalysed by ceramide galactosyltransferase: ugt8.
(4) Galactosyl-1-alkyl-2-acylglycerol <=> Seminolipid. 3'-Phosphoadenylyl sulfate + Galactosyl-1-alkyl-2-acylglycerol <=> Adenosine 3',5'-bisphosphate + Seminolipid (R10805, EC 2.8.2.11). Catalysed by galactosylceramide sulfotransferase: 127162736, gal3st1a, gal3st1b.

Dermatan sulfate degradation (module M00076, complete in this genome):
(1) Dermatan sulfate <=> (GalNAc)2 (GlcA)1 (LIdoA)1 (S)3. Reaction R07820. No gene is listed for this step.
(2) (GalNAc)2 (GlcA)1 (LIdoA)1 (S)3 <=> (GalNAc)2 (GlcA)1 (LIdoA)1 (S)2. G13041 + H2O <=> G13042 + Sulfate (R07821, EC 3.1.6.13). Catalysed by iduronate 2-sulfatase: ids.
(3) (GalNAc)2 (GlcA)1 (LIdoA)1 (S)2 <=> (GalNAc)2 (GlcA)1 (S)2. G13042 + H2O <=> G12336 + L-Iduronic acid (R07822, EC 3.2.1.76). Catalysed by L-iduronidase: idua.
(4) (GalNAc)2 (GlcA)1 (S)2 <=> (GalNAc)2 (GlcA)1 (S)1. G12336 + H2O <=> G13043 + Sulfate (R07823, EC 3.1.6.12). Catalysed by arylsulfatase B: 127162124.
(5) (GalNAc)2 (GlcA)1 (S)1 <=> DWA-2. G13043 + H2O <=> DWA-2 + N-Acetylgalactosamine (R07824, EC 3.2.1.35). Catalysed by hyaluronoglucosaminidase: hyal2b (127153765), spam1 (127156310), hyal6 (127156838), hyal4 (127157113), hyal2a (127167343), hyal1 (127167450), hyal3 (127169927), si:dkey-72l14.3 (127170179).

Fatty acid biosynthesis, initiation (module M00082, complete in this genome):
(1) Acetyl-CoA <=> Malonyl-CoA. ATP + Acetyl-CoA + HCO3- <=> ADP + Orthophosphate + Malonyl-CoA (R00742, EC 6.4.1.2). Catalysed by acetyl-CoA carboxylase / biotin carboxylase 2: acacb (127165045); acetyl-CoA carboxylase / biotin carboxylase 1: acaca (127164887).
(2) Malonyl-CoA <=> Malonyl-[acyl-carrier protein]. Malonyl-CoA + Acyl-carrier protein <=> CoA + Malonyl-[acyl-carrier protein] (R01626, EC 2.3.1.39, 2.3.1.85). Catalysed by [acyl-carrier-protein] S-malonyltransferase: mcat (127164373); fatty acid synthase, animal type: fasn.
(3) From the substrate of step 1: Acetyl-CoA <=> Acetyl-[acyl-carrier protein]. Acetyl-CoA + Acyl-carrier protein <=> CoA + Acetyl-[acyl-carrier protein] (R01624, EC 2.3.1.85). Catalysed by fatty acid synthase, animal type: fasn.
(4) Acetyl-[acyl-carrier protein] + Malonyl-[acyl-carrier protein] <=> Acetoacetyl-[acp]. Reaction R04355 (fasn, oxsm), as in step 1 of module M00083.

Triacylglycerol biosynthesis (module M00089, complete in this genome):
(1) sn-Glycerol 3-phosphate <=> 1-Acyl-sn-glycerol 3-phosphate. sn-Glycerol 3-phosphate + Acyl-CoA <=> 1-Acyl-sn-glycerol 3-phosphate + CoA (R00851, EC 2.3.1.15). Catalysed by glycerol-3-phosphate O-acyltransferase 1/2: gpat2 (127170302), gpam (127173970); glycerol-3-phosphate O-acyltransferase 3/4: gpat3 (127152560), agpat9l (127165579), 127169588, gpat4 (127172027).
(2) 1-Acyl-sn-glycerol 3-phosphate <=> Phosphatidate. Phosphatidate + CoA <=> 1-Acyl-sn-glycerol 3-phosphate + Acyl-CoA (R02241, EC 2.3.1.51). Catalysed by lysophosphatidate acyltransferase: agpat2 (127152720); lysocardiolipin and lysophospholipid acyltransferase: lclat1 (127175624); lysophospholipid acyltransferase 1/2: mboat1 (127179116), mboat2a (127180004), mboat2b (127182848); lysophosphatidic acid acyltransferase / lysophosphatidylinositol acyltransferase: agpat3 (127165411), agpat4 (127174739); lysophosphatidiate acyltransferase: agpat5 (127175579).
(3) Phosphatidate <=> 1,2-Diacyl-sn-glycerol. Phosphatidate + H2O <=> 1,2-Diacyl-sn-glycerol + Orthophosphate (R02239, EC 3.1.3.4). Catalysed by phospholipid phosphatase: plpp2b (127153710), ppap2d (127160794), plpp1b (127169741), plpp1a (127172461), plpp2a (127180382), plpp3 (127183070); phosphatidate phosphatase LPIN: lpin2 (127153719), zgc:123305 (127166621), lpin1a (127180083), lpin1b (127183335).
(4) 1,2-Diacyl-sn-glycerol <=> Triacylglycerol. Triacylglycerol + CoA <=> 1,2-Diacyl-sn-glycerol + Acyl-CoA (R02251, EC 2.3.1.20). Catalysed by diacylglycerol O-acyltransferase 1: dgat1b (127178615), dgat1a (127181886); diacylglycerol O-acyltransferase 2: mogat3b (127165559), dgat2 (127172150).

UDP-GlcNAc biosynthesis, eukaryotes, Fru-6P => UDP-GlcNAc (module M00892, complete in this genome):
(1) D-Fructose 6-phosphate <=> D-Glucosamine 6-phosphate. L-Glutamine + D-Fructose 6-phosphate <=> L-Glutamate + D-Glucosamine 6-phosphate (R00768, EC 2.6.1.16). Catalysed by glutamine---fructose-6-phosphate transaminase (isomerizing): gfpt2 (127152833), gfpt1 (127169886).
(2) D-Glucosamine 6-phosphate <=> N-Acetyl-D-glucosamine 6-phosphate. Acetyl-CoA + D-Glucosamine 6-phosphate <=> CoA + N-Acetyl-D-glucosamine 6-phosphate (R02058, EC 2.3.1.4). Catalysed by glucosamine-phosphate N-acetyltransferase: gnpnat1 (127179271).
(3) N-Acetyl-D-glucosamine 6-phosphate <=> N-Acetyl-alpha-D-glucosamine 1-phosphate (R08193, EC 5.4.2.3). Catalysed by phosphoacetylglucosamine mutase: pgm3 (127163657).
(4) N-Acetyl-alpha-D-glucosamine 1-phosphate <=> UDP-N-acetyl-alpha-D-glucosamine. UTP + N-Acetyl-alpha-D-glucosamine 1-phosphate <=> Diphosphate + UDP-N-acetyl-alpha-D-glucosamine (R00416, EC 2.7.7.23). Catalysed by UDP-N-acetylglucosamine/UDP-N-acetylgalactosamine diphosphorylase: uap1l1 (127165602), uap1 (127167102).

Proline metabolism (module M00972, complete in this genome):
(1) L-Ornithine <=> L-Glutamate 5-semialdehyde. L-Ornithine + 2-Oxoglutarate <=> L-Glutamate 5-semialdehyde + L-Glutamate (R00667, EC 2.6.1.13). Catalysed by ornithine--oxo-acid transaminase: oat (127173988).
(2) L-Glutamate 5-semialdehyde <=> (S)-1-Pyrroline-5-carboxylate. L-Glutamate 5-semialdehyde <=> (S)-1-Pyrroline-5-carboxylate + H2O (R03314). Non-enzymatic.
(3) (S)-1-Pyrroline-5-carboxylate <=> L-Proline. L-Proline + NAD+ <=> (S)-1-Pyrroline-5-carboxylate + NADH + H+ (R01248, EC 1.5.1.2). Catalysed by pyrroline-5-carboxylate reductase: pycr1a (127162349), pycr1b (127173428), pycr3 (127182882). Alternatively: L-Proline + NADP+ <=> (S)-1-Pyrroline-5-carboxylate + NADPH + H+ (R01251, EC 1.5.1.2). Catalysed by pyrroline-5-carboxylate reductase: pycr1a, pycr1b, pycr3.
(4) L-Proline <=> (S)-1-Pyrroline-5-carboxylate. L-Proline + Quinone <=> (S)-1-Pyrroline-5-carboxylate + Hydroquinone (R01253, EC 1.5.5.2). Catalysed by proline dehydrogenase: prodha (127152669), prodhb (127166002).

CMP-Neu5Ac/Neu5Gc biosynthesis, animals, UDP-GlcNAc => CMP-Neu5Ac => CMP-Neu5Gc (module M00955, complete in this genome):
(1) UDP-N-acetyl-alpha-D-glucosamine <=> N-Acetyl-D-mannosamine. UDP-N-acetyl-alpha-D-glucosamine + H2O <=> N-Acetyl-D-mannosamine + UDP (R00414, EC 3.2.1.183). Catalysed by bifunctional UDP-N-acetylglucosamine 2-epimerase / N-acetylmannosamine kinase: gne (127167719).
(2) N-Acetyl-D-mannosamine <=> N-Acetyl-D-mannosamine 6-phosphate. ATP + N-Acetyl-D-mannosamine <=> ADP + N-Acetyl-D-mannosamine 6-phosphate (R02705, EC 2.7.1.60). Catalysed by bifunctional UDP-N-acetylglucosamine 2-epimerase / N-acetylmannosamine kinase: gne.
(3) N-Acetyl-D-mannosamine 6-phosphate <=> N-Acetylneuraminate 9-phosphate. N-Acetylneuraminate 9-phosphate + Orthophosphate <=> N-Acetyl-D-mannosamine 6-phosphate + Phosphoenolpyruvate + H2O (R04435, EC 2.5.1.56, 2.5.1.57). Catalysed by sialic acid synthase: nansb (127156361), nansa (127172436).
(4) N-Acetylneuraminate 9-phosphate <=> N-Acetylneuraminate. N-Acetylneuraminate 9-phosphate + H2O <=> N-Acetylneuraminate + Orthophosphate (R01805, EC 3.1.3.29). Catalysed by N-acylneuraminate-9-phosphatase: nanp (127174922).
(5) N-Acetylneuraminate <=> CMP-N-acetylneuraminate. Reaction R01117. No gene is listed for this step.
(6) CMP-N-acetylneuraminate <=> CMP-N-glycoloylneuraminate. Reaction R01115. No gene is listed for this step.

GPI-anchor remodeling (module M00983, complete in this genome):
(1) C22970 <=> C22971. C22970 + H2O <=> C22971 + Hexadecanoic acid (R13398, EC 3.-.-.-). Catalysed by GPI inositol-deacylase: pgap1 (127171157).
(2) C22971 <=> C22963. C22971 + H2O <=> C22963 + Ethanolamine phosphate (R13399, EC 3.1.-.-). Catalysed by ethanolamine phosphate phosphodiesterase: mppe1 (127156159).
(3) C22963 <=> C22964. C22963 + H2O <=> C22964 + Unsaturated fatty acid (R13394, EC 3.1.1.-). Catalysed by post-GPI attachment to proteins factor 3: pgap3 (127173721).
(4) C22964 <=> C22965. C22964 + Stearoyl-CoA <=> C22965 + CoA (R13396, EC 2.3.1.-). Catalysed by post-GPI attachment to proteins factor 2: pgap2 (127152558).

C19-Steroid hormone biosynthesis, pregnenolone => testosterone => dihydrotestosterone (module M00976, complete in this genome):
(1) Pregnenolone <=> 17alpha-Hydroxypregnenolone. Reaction R03783. No gene is listed for this step.
